De Novo Triacylglycerol Biosynthesis TG(22:2(13Z,16Z)/22:1(13Z)/20:4(8Z,11Z,14Z,17Z)) (SMP0025098, PW025973)

Organism: Homo sapiens
Category: Metabolic

Summary:
A triglyceride (TG, triacylglycerol, TAG, or triacylglyceride) is an ester derived from glycerol and three fatty acids. Triglycerides are the main constituents of body fat in humans and other animals, as well as vegetable fat. They are also present in the blood to enable the bidirectional transference of adipose fat and blood glucose from the liver, and are a major component of human skin oils. (Wikipedia) De novo biosynthesis of triglycerides is also known as the phosphatidic acid pathway, and it is mainly associated with the liver and adipose tissue. All membrane-localized enzymes are coloured dark green in the image. First, dihydroxyacetone phosphate (or glycerone phosphate) from glycolysis is used by the cytosolic enzyme glycerol-3-phosphate dehydrogenase [NAD(+)] to synthesize sn-glycerol 3-phosphate. Second, the mitochondrial outer membrane enzyme glycerol-3-phosphate acyltransferase esterifies an acyl-group to the sn-1 position of sn-glycerol 3-phosphate to form 1-acyl-sn-glycerol 3-phosphate (lysophosphatidic acid or LPA). The next three steps are localized to the endoplasmic reticulum membrane. The enzyme 1-acyl-sn-glycerol-3-phosphate acyltransferase converts LPA into phosphatidic acid (1,2-diacyl-sn-glycerol 3-phosphate) by esterifying an acyl-group to the sn-2 position of the glycerol backbone. Next, magnesium-dependent phosphatidate phosphatase catalyzes the conversion of phosphatidic acid into diacylglycerol. Last, the enzyme diacylglycerol O-acyltransferase synthesizes triacylglycerol from diacylglycerol and a fatty acyl-CoA.

Reactions:
1. NADH + Dihydroxyacetone phosphate + Hydrogen Ion => NAD + Glycerol 3-phosphate; enzyme: Glycerol-3-phosphate dehydrogenase [NAD(+)], cytoplasmic (GPD1)
2. Docosadienoyl-CoA + Glycerol 3-phosphate => Coenzyme A + LPA(22:2(13Z,16Z)/0:0); enzyme: Glycerol-3-phosphate acyltransferase 1, mitochondrial (GPAM)
3. LPA(22:2(13Z,16Z)/0:0) + Erucoyl-CoA => Coenzyme A + PA(22:2(13Z,16Z)/22:1(13Z)); enzyme: 1-acyl-sn-glycerol-3-phosphate acyltransferase alpha (AGPAT1)
4. Water + PA(22:2(13Z,16Z)/22:1(13Z)) => DG(22:2(13Z,16Z)/22:1(13Z)/0:0) + Phosphate; enzyme: Phosphatidate phosphatase LPIN1 (LPIN1)
5. DG(22:2(13Z,16Z)/22:1(13Z)/0:0) + Eicosatetraenoyl-CoA => Coenzyme A + TG(22:2(13Z,16Z)/22:1(13Z)/20:4(8Z,11Z,14Z,17Z)); enzyme: Diacylglycerol O-acyltransferase 1 (DGAT1)

Linked pathways:
Glycolysis via Dihydroxyacetone phosphate

Proteins:
Glycerol-3-phosphate acyltransferase 1, mitochondrial (GPAM, Q9HCL2); Glycerol-3-phosphate dehydrogenase [NAD(+)], cytoplasmic (GPD1, P21695); 1-acyl-sn-glycerol-3-phosphate acyltransferase alpha (AGPAT1, Q99943); Diacylglycerol O-acyltransferase 1 (DGAT1, O75907); Phosphatidate phosphatase LPIN1 (LPIN1, Q14693)

Metabolites:
Coenzyme A; DG(22:2(13Z,16Z)/22:1(13Z)/0:0); Dihydroxyacetone phosphate; Docosadienoyl-CoA; Eicosatetraenoyl-CoA; Erucoyl-CoA; Glycerol 3-phosphate; Hydrogen Ion; LPA(22:2(13Z,16Z)/0:0); NAD; NADH; PA(22:2(13Z,16Z)/22:1(13Z)); Phosphate; TG(22:2(13Z,16Z)/22:1(13Z)/20:4(8Z,11Z,14Z,17Z)); Water

References:
PMID 18238778, PMID 21873652, PMID 16214399, PMID 8944226, PMID 24549054, PMID 7772607, PMID 14702039, PMID 17974005